A KEGG organism pathway
Organism: Enterococcus faecalis V583 (Prokaryotes > Bacteria > Bacilli > Enterococcus)
The steps and any description are KEGG's general ones. This genome's genes are matched to them by orthology.

## Reactions
* D-Glucose 1-phosphate => dTDP-glucose. dTTP + D-Glucose 1-phosphate <=> Diphosphate + dTDP-glucose (R02328, EC 2.7.7.24). Catalysed by glucose-1-phosphate thymidylyltransferase: rfbA (EF2194).
* dTDP-glucose => dTDP-4-oxo-6-deoxy-D-glucose. dTDP-glucose <=> dTDP-4-oxo-6-deoxy-D-glucose + H2O (R06513, EC 4.2.1.46). Catalysed by dTDP-glucose 4,6-dehydratase: rfbB (EF2192).

## Compounds on the reference map, across all species
D-Glucose 1-phosphate; dTDP-glucose; dTDP-4-amino-4,6-dideoxy-D-glucose; Acarbose; dTDP-4-oxo-6-deoxy-D-glucose; Validamycin A; 2-epi-5-epi-Valiolone; 2-epi-5-epi-Valiolone 7-phosphate; 5-epi-Valiolone 7-phosphate; 5-epi-Valiolone; 2-Keto-5-epi-valiolone; Valienone; Valienone 7-phosphate; Salbostatin; Cetoniacytone A; Validoxylamine A; alpha-D-Sedoheptulopyranose 7-phosphate; Acarbose 7IV-phosphate; 5-epi-Valiolol 7-phosphate; 1-epi-Valienol 7-phosphate; 1,7-Diphospho-1-epi-valienol; NDP-1-epi-valienol 7-phosphate; dTDP-acarviose-7-phosphate; 1-epi-Valienol 1-phosphate; NDP-1-epi-valienol; Salbostatin 6'-phosphate; Validamine 7-phosphate; Validone 7-phosphate; Validoxylamine A 7'-phosphate; 2-Amino-5-epi-valiolone; 2-Aminovalienone; Cetoniacytone B; Validamycin B; Valienol 1-phosphate; GDP-valienol; Valienol 7-phosphate

The pathway described above: Acarbose and validamycin biosynthesis - Enterococcus faecalis V583
KEGG pathway efa00525
Class: Metabolism > Biosynthesis of other secondary metabolites

## Related pathways
* Pentose phosphate pathway; Amino sugar and nucleotide sugar metabolism
